Path2Models BMID000000141222: Novobiocin biosynthesis
Organism: Geobacillus sp. (strain Y412MC61)
2 reactions and 4 genes.
The model assigns no subsystems; reactions are grouped by the KEGG pathway of their KEGG reaction, so a group may be only a fragment of its pathway. Arrows are two-way because the pipeline did not curate directions.

1. L-tyrosine:2-oxoglutarate aminotransferase, EC 2.6.1.1, 2.6.1.5, 2.6.1.57, 2.6.1.9
   2-oxoglutarate + L-tyrosine zwitterion <=> 3-(4-hydroxyphenyl)pyruvate + L-glutamate  (intracellular)
   Genes: GYMC61_0507 or GYMC61_0482

2. Prephenate:NAD+ oxidoreductase(decarboxylating), EC 1.3.1.12, 1.3.1.43, 1.3.1.52
   prephenate + NAD(+) <=> NADH(2-) + CO(2) + 3-(4-hydroxyphenyl)pyruvate  (intracellular)
   Genes: GYMC61_0483 or MetaCyc_GI3L_518_MONOMER